Cardiolipin Biosynthesis CL(15:0/18:0/i-24:0/a-25:0) (SMP0662421)

Organism: Rattus norvegicus
Category: Metabolite Pathway / Metabolic
Propagated by homology from SMP0221905

Description:
Cardiolipin (CL) is an important component of the inner mitochondrial membrane where it constitutes about 20% of the total lipid composition. It is essential for the optimal function of numerous enzymes that are involved in mitochondrial energy metabolism (Wikipedia). Cardiolipin biosynthesis occurs mainly in the mitochondria, but there also exists an alternative synthesis route for CDP-diacylglycerol that takes place in the endoplasmic reticulum. This second route may supplement this pathway. All membrane-localized enzymes are coloured dark green in the image. First, dihydroxyacetone phosphate (or glycerone phosphate) from glycolysis is used by the cytosolic enzyme glycerol-3-phosphate dehydrogenase [NAD(+)] to synthesize sn-glycerol 3-phosphate. Second, the mitochondrial outer membrane enzyme glycerol-3-phosphate acyltransferase esterifies an acyl-group to the sn-1 position of sn-glycerol 3-phosphate to form 1-acyl-sn-glycerol 3-phosphate (lysophosphatidic acid or LPA). Third, the enzyme 1-acyl-sn-glycerol-3-phosphate acyltransferase converts LPA into phosphatidic acid (PA or 1,2-diacyl-sn-glycerol 3-phosphate) by esterifying an acyl-group to the sn-2 position of the glycerol backbone. PA is then transferred to the inner mitochondrial membrane to continue cardiolipin synthesis. Fourth, magnesium-dependent phosphatidate cytidylyltransferase catalyzes the conversion of PA into CDP-diacylglycerol. Fifth, CDP-diacylglycerol--glycerol-3-phosphate 3-phosphatidyltransferase synthesizes phosphatidylglycerophosphate (PGP). Sixth, phosphatidylglycerophosphatase and protein-tyrosine phosphatase dephosphorylates PGP to form phosphatidylglycerol (PG). Last, cardiolipin synthase catalyzes the synthesis of cardiolipin by transferring a phosphatidyl group from a second CDP-diacylglycerol to PG. It requires a divalent metal cation cofactor.

References:
PMID 15057822, PMID 22673903, PMID 15489334, PMID 15632090